Rickettsia_prowazekii_str._Madrid_E_SEED_model (yw595/SEED): Pyruvate metabolism II: acetyl-CoA, acetogenesis from pyruvate
Organism: Rickettsia prowazekii str. Madrid E
3 reactions and 3 genes.
The model file names no subsystems; reactions are grouped by the subsystem or pathway that their identifiers have in BiGG, VMH, KEGG or MetaCyc, so a group may be only a fragment of its pathway.

reaction | equation | compartment | EC | gene rule | PMID
acetyl-CoA:enzyme N6-(dihydrolipoyl)lysine S-acetyltransferase | Acetyl-CoA + Dihydrolipoamide ⇌ CoA + S-Acetyldihydrolipoamide | cytosol | 2.3.1.12 | peg.507 | -
2-(alpha-Hydroxyethyl)thiamine diphosphate:lipoamide | Lipoamide + 2-Hydroxyethyl-ThPP ⇌ TPP + S-Acetyldihydrolipoamide | cytosol | 1.2.4.1 | peg.250 and peg.251 | -
pyruvate:thiamin diphosphate acetaldehydetransferase | Pyruvate + TPP + H+ → CO2 + 2-Hydroxyethyl-ThPP | cytosol | 1.2.4.1 | peg.250 and peg.251 | -

Genes: peg.250, peg.251, peg.507